Geraniol degradation in Ligilactobacillus agilis
Subsystem of Lactobacillus agilis strain UMNLA7 (Tjmoutinho/Lactobacillus), a genome-scale metabolic model of Ligilactobacillus agilis. It holds 3 reactions and 1 gene.
The model file names no subsystems; reactions are grouped by the subsystem or pathway that their identifiers have in BiGG, VMH, KEGG or MetaCyc, so a group may be only a fragment of its pathway.

1. rxn07875 (rxn07875_c), EC 1.2.1.-, 1.2.1.86
   H2O + NAD + Geranial <=> NADH + 2 H+ + Geranic acid  (cytosol)
   Genes: 1601_._6_._peg_._1196

2. rxn07876 (rxn07876_c), EC 1.2.1.-
   H2O + NAD + (R)-(+)-Citronellal <=> NADH + 2 H+ + Citronellate  (cytosol)
   Genes: 1601_._6_._peg_._1196

3. rxn07885 (rxn07885_c), EC 1.2.1.-
   H2O + NAD + (S)-(-)-Citronellal <=> NADH + 2 H+ + Citronellate  (cytosol)
   Genes: 1601_._6_._peg_._1196